Cardiolipin Biosynthesis CL(8:0/23:0/i-24:0/i-24:0) (SMP0288101)

Organism: Homo sapiens
Category: Metabolite Pathway / Metabolic

Summary:
Cardiolipin (CL) is an important component of the inner mitochondrial membrane where it constitutes about 20% of the total lipid composition. It is essential for the optimal function of numerous enzymes that are involved in mitochondrial energy metabolism (Wikipedia). Cardiolipin biosynthesis occurs mainly in the mitochondria, but there also exists an alternative synthesis route for CDP-diacylglycerol that takes place in the endoplasmic reticulum. This second route may supplement this pathway. All membrane-localized enzymes are coloured dark green in the image. First, dihydroxyacetone phosphate (or glycerone phosphate) from glycolysis is used by the cytosolic enzyme glycerol-3-phosphate dehydrogenase [NAD(+)] to synthesize sn-glycerol 3-phosphate. Second, the mitochondrial outer membrane enzyme glycerol-3-phosphate acyltransferase esterifies an acyl-group to the sn-1 position of sn-glycerol 3-phosphate to form 1-acyl-sn-glycerol 3-phosphate (lysophosphatidic acid or LPA). Third, the enzyme 1-acyl-sn-glycerol-3-phosphate acyltransferase converts LPA into phosphatidic acid (PA or 1,2-diacyl-sn-glycerol 3-phosphate) by esterifying an acyl-group to the sn-2 position of the glycerol backbone. PA is then transferred to the inner mitochondrial membrane to continue cardiolipin synthesis. Fourth, magnesium-dependent phosphatidate cytidylyltransferase catalyzes the conversion of PA into CDP-diacylglycerol. Fifth, CDP-diacylglycerol--glycerol-3-phosphate 3-phosphatidyltransferase synthesizes phosphatidylglycerophosphate (PGP). Sixth, phosphatidylglycerophosphatase and protein-tyrosine phosphatase dephosphorylates PGP to form phosphatidylglycerol (PG). Last, cardiolipin synthase catalyzes the synthesis of cardiolipin by transferring a phosphatidyl group from a second CDP-diacylglycerol to PG. It requires a divalent metal cation cofactor.

Proteins:
Glycerol-3-phosphate dehydrogenase [NAD(+)], cytoplasmic (GPD1, P21695); 1-Acyl-sn-glycerol-3-phosphate acyltransferase epsilon (AGPAT5, Q9NUQ2); Phosphatidate cytidylyltransferase 2 (CDS2, O95674); CDP-diacylglycerol--glycerol-3-phosphate 3-phosphatidyltransferase, mitochondrial (PGS1, Q32NB8); Phosphatidylglycerophosphatase and protein-tyrosine phosphatase 1 (PTPMT1, Q8WUK0); Cardiolipin synthase (CRLS1, Q9UJA2); Glycerol-3-phosphate acyltransferase

Genes in the diagram:
GPAM

Metabolites:
CDP-DG(i-24:0/i-24:0); Coenzyme A; Cytidine monophosphate; Cytidine triphosphate; Dihydroxyacetone phosphate; Glycerol 3-phosphate; Hydrogen Ion; LysoPA(8:0/0:0); NAD; NADH; Octanoyl-CoA; PG(16:0/16:0); Phosphate; Pyrophosphate; Water

Reactions among these elements:
1. Dihydroxyacetone phosphate + NADH => Glycerol 3-phosphate + NAD; catalysed by Glycerol-3-phosphate dehydrogenase [NAD(+)], cytoplasmic (GPD1)
2. Octanoyl-CoA + Glycerol 3-phosphate => Coenzyme A + LysoPA(8:0/0:0); catalysed by Glycerol-3-phosphate acyltransferase (GPAM)

References:
PMID 16678169, PMID 21173190, PMID 22409430, PMID 16460752, PMID 24549054, PMID 7772607, PMID 14702039, PMID 17974005